Pathway: RNA polymerase - Streptomyces sp. JL2001
KEGG pathway stjl03020
Organism: Streptomyces sp. JL2001 (Prokaryotes > Bacteria > Actinomycetota > Streptomyces)
Derived from the reference map by orthology, which does not show that the pathway is active here.
Only part of this genome's gene assignments is listed here.
Class: Genetic Information Processing > Transcription

Genes:
* rpoB (ACE1OA_14520): DNA-directed RNA polymerase subunit beta [K03043; EC 2.7.7.6]
* rpoZ (ACE1OA_28990): DNA-directed RNA polymerase subunit omega [K03060; EC 2.7.7.6]
